Glutamate metabolism in Helicobacter pylori 26695
Subsystem of EMBL GEMs Helicobacter pylori 26695, a genome-scale metabolic model of Helicobacter pylori 26695. It holds 3 reactions and 3 genes.
The model file names no subsystems; reactions are grouped by the subsystem or pathway that their identifiers have in BiGG, VMH, KEGG or MetaCyc, so a group may be only a fragment of its pathway.

1. Glutamine synthetase, EC 6.3.1.2
   ATP + L-Glutamate + Ammonium -> ADP + L-Glutamine + H+ + Phosphate  (cytosol)
   Genes: NP_207309.1

2. Glutamate Decarboxylase, EC 4.1.1.15
   L-Glutamate + H+ -> 4-Aminobutanoate + CO2  (cytosol)
   Genes: NP_207220.1

3. Glutamate dehydrogenase (NADP), EC 1.4.1.4
   L-Glutamate + H2O + NADP+ <-> 2-Oxoglutarate + H+ + NADPH + Ammonium  (cytosol)
   Genes: NP_207178.1